SRR9220655.asm1 (Gibbons-Lab/2021_microbiome_course_data): Cysteine Metabolism
Organism: an organism or community that the file does not name
17 reactions and 13 genes.
The model file names no subsystems; reactions are grouped by the subsystem or pathway that their identifiers have in BiGG, VMH, KEGG or MetaCyc, so a group may be only a fragment of its pathway.

- 3-Sulfino-L-alanine + 2-Oxoglutarate + H+ <=> 3-Sulfinopyruvate + L-Glutamate in the cytosol. 3-sulfino-alanine transaminase (irreversible) (EC 2.6.1.1), encoded by k141_47_144.
- Cys Gly + H2O => L-Cysteine + Glycine in the cytosol. Alanyl aminopeptidase (cys-gly) (EC 3.4.11.1, 3.4.11.2, 3.4.11.23, 3.4.13.-, 3.4.13.18), encoded by k141_1_5 or k141_28_34 or k141_28_81.
- L-Cysteine + H2O => Hydrogen sulfide + Ammonium + Pyruvate in the cytosol. Cysteine Desulfhydrase (EC 4.4.1.1, 4.4.1.28, 4.4.1.8), encoded by k141_35_3 or k141_7_4.
- O-Acetyl-L-serine + Hydrogen sulfide => Acetate + L-Cysteine + H+ in the cytosol. Cysteine synthase (EC 2.5.1.47, 2.5.1.65), encoded by k141_26_47 or k141_35_4.
- L-Cysteine <=> L-Alanine + Sulfur in the cytosol. Cysteine desulfurase, encoded by k141_1_5.
- 2-Oxoglutarate + L-Cysteine => L-Glutamate + Mercaptopyruvate in the cytosol. Cysteine transaminase (EC 2.6.1.1, 2.6.1.3), encoded by k141_47_144.
- O-Acetyl-L-serine + Hydrogen sulfide => Acetate + L-Cysteine + H+ in the cytosol. Cysteine synthase (EC 2.5.1.47, 2.5.1.65), encoded by k141_26_47.
- 3-Sulfino-L-alanine + 2-Oxoglutarate + H+ => 3-Sulfinopyruvate + L-Glutamate in the cytosol. ASPA2, encoded by k141_47_144.
- ATP + GTP + H2O + Sulfate => Adenosine 5'-phosphosulfate + GDP + Phosphate + Diphosphate in the cytosol. Sulfate adenyltransferase (EC 2.7.7.4), encoded by k141_27_58.
- Adenosine 5'-phosphosulfate + ATP => ADP + H+ + 3'-Phosphoadenylyl sulfate in the cytosol. Adenylyl-sulfate kinase (EC 2.7.1.25), encoded by k141_27_58.
- 3'-Phosphoadenylyl sulfate + Reduced thioredoxin => 2 H+ + Adenosine 3',5'-bisphosphate + Sulfite + Oxidized thioredoxin in the cytosol. Phosphoadenylyl-sulfate reductase (thioredoxin) (EC 1.8.4.8), encoded by k141_9_77.
- H2O + Adenosine 3',5'-bisphosphate => AMP + Phosphate in the cytosol. 3',5'-bisphosphate nucleotidase (EC 3.1.3.7, 3.1.3.97), encoded by k141_31_8.
- 5 H+ + 3 NADPH + Sulfite => 3 H2O + Hydrogen sulfide + 3 NADP+ in the cytosol. Sulfite reductase (NADPH2) (EC 1.8.1.2), encoded by k141_3_3.
- Acetyl-CoA + L-Serine <=> O-Acetyl-L-serine + CoA in the cytosol. Serine O-acetyltransferase (EC 2.3.1.30), encoded by k141_34_64.
- O-Acetyl-L-serine + Reduced thioredoxin + Thiosulfate => Acetate + L-Cysteine + H+ + Sulfite + Oxidized thioredoxin in the cytosol. Cysteine synthase  Thiosulfate (EC 2.5.1.47, 2.5.1.49, 4.2.99.8), encoded by k141_26_47.
- O-Acetyl-L-serine + Thiosulfate => Acetate + S-Sulfo-L-cysteine in the cytosol. O-acetyl-L-serine sulfhydrylase (EC 2.5.1.47), encoded by k141_26_47 or k141_35_3 or k141_35_4.
- 2 Reduced glutathione + S-Sulfo-L-cysteine => L-Cysteine + Oxidized glutathione + H+ + Sulfite in the cytosol. S-sulfo-L-cysteine sulfite lyase, no gene assigned.

Genes: k141_47_144, k141_27_58, k141_26_47, k141_1_5, k141_28_34, k141_28_81, k141_31_8, k141_35_3, k141_7_4, k141_35_4, k141_9_77, k141_34_64, k141_3_3